KBase model GCF_000340435.2: Pentose phosphate pathway
Organism: Mycobacterium haemophilum DSM 44634
13 reactions and 14 genes.
The model file names no subsystems; reactions are grouped by the subsystem or pathway that their identifiers have in BiGG, VMH, KEGG or MetaCyc, so a group may be only a fragment of its pathway.

1. ATP:D-ribose 5-phosphotransferase (rxn00772_c0), EC 2.7.1.15
   ATP + D-Ribose <-> ADP + H+ + ribose-5-phosphate  (cytosol)
   Genes: B586_RS13370

2. D-ribose-5-phosphate aldose-ketose-isomerase (rxn00777_c0), EC 5.3.1.6
   ribose-5-phosphate <-> D-Ribulose5-phosphate  (cytosol)
   Genes: B586_RS13510

3. D-Ribulose-5-phosphate 3-epimerase (rxn01116_c0), EC 5.1.3.1
   D-Ribulose5-phosphate <-> D-Xylulose5-phosphate  (cytosol)
   Genes: B586_RS08845

4. D-Xylulose 5-phosphate D-glyceraldehyde-3-phosphate-lyase (adding phosphate; acetyl-phosphate-forming) (rxn01187_c0), EC 4.1.2.22, 4.1.2.9
   Phosphate + D-Xylulose5-phosphate -> H2O + Glyceraldehyde3-phosphate + Acetylphosphate  (cytosol)
   Genes: B586_RS10660

5. sedoheptulose-7-phosphate:D-glyceraldehyde-3-phosphate glyceronetransferase (rxn01333_c0), EC 2.2.1.2
   Glyceraldehyde3-phosphate + Sedoheptulose7-phosphate <-> D-fructose-6-phosphate + D-Erythrose4-phosphate  (cytosol)
   Genes: B586_RS09010

6. 2-deoxy-D-ribose-5-phosphate acetaldehyde-lyase (D-glyceraldehyde-3-phosphate-forming) (rxn00784_c0), EC 4.1.2.4
   deoxyribose-5-phosphate <-> Acetaldehyde + Glyceraldehyde3-phosphate  (cytosol)
   Genes: B586_RS02730

7. Sedoheptulose-7-phosphate:D-glyceraldehyde-3-phosphate glycolaldehyde transferase (rxn01200_c0), EC 2.2.1.1
   Glyceraldehyde3-phosphate + Sedoheptulose7-phosphate <-> ribose-5-phosphate + D-Xylulose5-phosphate  (cytosol)
   Genes: B586_RS09015

8. ATP:D-ribose-5-phosphate diphosphotransferase (rxn00770_c0), EC 2.7.6.1
   ATP + ribose-5-phosphate <-> AMP + H+ + PRPP  (cytosol)
   Genes: B586_RS15560

9. Deoxyribokinase (rxn01987_c0), EC 2.7.1.15
   ADP + H+ + deoxyribose-5-phosphate <-> ATP + Thyminose  (cytosol)
   Genes: B586_RS13370

10. ATP:D-Gluconate 6-phosphotransferase (rxn01275_c0), EC 2.7.1.12
   ATP + GLCN <-> ADP + H+ + 6-Phospho-D-gluconate  (cytosol)
   Genes: B586_RS11395

11. 6-Phospho-D-gluconate:NADP+ 2-oxidoreductase (decarboxylating) (rxn01115_c0), EC 1.1.1.351, 1.1.1.44
   NADP + 6-Phospho-D-gluconate -> NADPH + CO2 + D-Ribulose5-phosphate  (cytosol)
   Genes: B586_RS10570 and B586_RS15110

12. beta-D-Glucose-6-phosphate:NADP+ 1-oxoreductase (rxn01975_c0), EC 1.1.1.49
   NADP + beta-D-Glucose 6-phosphate <-> NADPH + H+ + 6-phospho-D-glucono-1-5-lactone  (cytosol)
   Genes: B586_RS15115 and B586_RS09005

13. 6-Phospho-D-glucono-1,5-lactone lactonohydrolase (rxn01476_c0), EC 3.1.1.31
   H2O + 6-phospho-D-glucono-1-5-lactone -> H+ + 6-Phospho-D-gluconate  (cytosol)
   Genes: B586_RS08995

Genes: B586_RS13510, B586_RS13370, B586_RS08845, B586_RS08995, B586_RS09010, B586_RS02730, B586_RS15560, B586_RS10570, B586_RS15110, B586_RS10660, B586_RS09015, B586_RS11395, B586_RS15115, B586_RS09005